Ubiquinone and other terpenoid-quinone biosynthesis in Celeribacter indicus
Subsystem of KBase model GCF_000819565.1, a genome-scale metabolic model of Celeribacter indicus. It holds 15 reactions and 12 genes.
The model file names no subsystems; reactions are grouped by the subsystem or pathway that their identifiers have in BiGG, VMH, KEGG or MetaCyc, so a group may be only a fragment of its pathway.

reaction | equation | compartment | EC | gene rule | PMID
solanesyl-diphosphate:4-hydroxybenzoate nonaprenyltransferase | 4-Hydroxybenzoate + Solanesyl diphosphate <-> PPi + H+ + Nonaprenyl-4-hydroxybenzoate | cytosol | 2.5.1.39 | P73_RS21610 | -
L-Tyrosine:2-oxoglutarate aminotransferase | 2-Oxoglutarate + L-Tyrosine <-> L-Glutamate + p-hydroxyphenylpyruvate | cytosol | 2.6.1.1, 2.6.1.5, 2.6.1.57 | (P73_RS02905 and P73_RS15090 and P73_RS17875) or (P73_RS06435 and P73_RS18465) | -
4-Hydroxyphenylpyruvate:oxygen oxidoreductase (hydroxylating,decarboxylating) | O2 + p-hydroxyphenylpyruvate <-> CO2 + Homogentisate | cytosol | 1.13.11.27 | P73_RS00775 | -
all-trans-octaprenyl-diphosphate:4-hydroxybenzoate 3-octaprenyltransferase | 4-Hydroxybenzoate + Farnesylfarnesylgeraniol -> PPi + H+ + 3-Octaprenyl-4-hydroxybenzoate | cytosol | 2.5.1.-, 2.5.1.39 | P73_RS21610 | -
3-octaprenyl-4-hydroxybenzoate carboxy-lyase | H+ + 3-Octaprenyl-4-hydroxybenzoate -> CO2 + 2-Octaprenylphenol | cytosol | 4.1.1.- | P73_RS01865 or P73_RS01870 | -
rxn03394 | NADPH + O2 + H+ + 2-Octaprenylphenol -> H2O + NADP + 2-Octaprenyl-6-hydroxyphenol | cytosol | 1.14.13.- | P73_RS22100 | -
S-adenosyl-L-methionine:3-(all-trans-octaprenyl)benzene-1,2-diol 2-O-methyltransferase | S-Adenosyl-L-methionine + 2-Octaprenyl-6-hydroxyphenol <-> S-Adenosyl-homocysteine + H+ + 2-Octaprenyl-6-methoxyphenol | cytosol | 2.1.1.222 | P73_RS01285 | -
3-demethylubiquinone-9 3-o-methyltransferase | S-Adenosyl-L-methionine + 2-Octaprenyl-3-methyl-5-hydroxy-6-methoxy-1,4-benzoquinone <-> S-Adenosyl-homocysteine + H+ + Ubiquinone-8 | cytosol | 2.1.1.64 | P73_RS01285 | -
rxn03397_c0 | S-Adenosyl-L-methionine + 2-Octaprenyl-6-methoxy-1,4-benzoquinone -> S-Adenosyl-homocysteine + H+ + 2-Octaprenyl-3-methyl-6-methoxy-1,4-benzoquinone | cytosol | 2.1.1.201 | - | -
2-Octaprenyl-3-methyl-6-methoxy-1,4-benzoquinone ,NADPH2:oxygen oxidoreductase | NADPH + O2 + H+ + 2-Octaprenyl-3-methyl-6-methoxy-1,4-benzoquinone -> H2O + NADP + 2-Octaprenyl-3-methyl-5-hydroxy-6-methoxy-1,4-benzoquinone | cytosol | 1.14.13.- | - | -
(1R,6R)-6-hydroxy-2-succinylcyclohexa-2,4-diene-1-carboxylate hydrolyase (2-succinylbenzoate-forming) | SHCHC -> H2O + Succinylbenzoate | cytosol | 4.2.1.113 | - | -
O-Succinylbenzoate:CoA ligase (AMP-forming) | ATP + CoA + Succinylbenzoate -> PPi + AMP + H+ + Succinylbenzoyl-CoA | cytosol | 6.2.1.26 | - | -
O-Succinylbenzoyl-CoA 1,4-dihydroxy-2-naphthoate-lyase | Succinylbenzoyl-CoA -> CoA + 1-4-Dihydroxy-2-naphthoate | cytosol | 4.1.3.36 | P73_RS22550 | -
4-(2-carboxyphenyl)-4-oxobutanoyl-CoA dehydratase (cyclizing) | H+ + Succinylbenzoyl-CoA -> H2O + 1,4-Dihydroxy-2-naphthoyl-CoA | cytosol | 4.1.3.36 | P73_RS22550 | -
Chorismate hydroxymutase | Chorismate -> Isochorismate | cytosol | 5.4.4.2, 5.4.99.6 | - | -

Genes: P73_RS22550, P73_RS01285, P73_RS21610, P73_RS02905, P73_RS15090, P73_RS17875, P73_RS06435, P73_RS18465, P73_RS00775, P73_RS01865, P73_RS01870, P73_RS22100